Plasmodium berghei ANKA_GCF_900002375.2.faa (wupeng1998/PEAR): Methionine Metabolism
Organism: Plasmodium berghei ANKA
8 reactions and 5 genes.
The model file names no subsystems; reactions are grouped by the subsystem or pathway that their identifiers have in BiGG, VMH, KEGG or MetaCyc, so a group may be only a fragment of its pathway.

1. Homoserine O-succinyltransferase, EC 2.3.1.46
   L-Homoserine + Succinyl-CoA → Coenzyme A + O-Succinyl-L-homoserine  (cytosol)

2. O-succinylhomoserine lyase (H2S), EC 2.5.1.-, 2.5.1.48
   Hydrogen sulfide + O-Succinyl-L-homoserine ⇌ H+ + L-Homocysteine + Succinate  (cytosol)

3. Adenosylhomocysteinase, EC 3.3.1.1
   S-Adenosyl-L-homocysteine + H2O ⇌ Adenosine + L-Homocysteine  (cytosol)
   Genes: XP_034423033.1

4. Homocysteine S-methyltransferase, EC 2.1.1.10
   S-Adenosyl-L-methionine + L-Homocysteine → S-Adenosyl-L-homocysteine + H+ + L-Methionine  (cytosol)
   Genes: XP_034424308.1 or XP_034424339.1

5. Methionine adenosyltransferase, EC 2.5.1.6
   ATP + H2O + L-Methionine → S-Adenosyl-L-methionine + Phosphate + Diphosphate  (cytosol)
   Genes: XP_034421203.1

6. Methionine synthase, EC 2.1.1.13
   5-Methyltetrahydrofolate + L-Homocysteine → H+ + L-Methionine + 5,6,7,8-Tetrahydrofolate  (cytosol)

7. O succinylhomoserine lyase  elimination   reversible, EC 2.5.1.48, 4.2.99.9
   H2O + O-Succinyl-L-homoserine → 2-Oxobutanoate + H+ + Ammonium + Succinate  (cytosol)

8. L-methionine-R-sulfoxide reductase, EC 1.8.4.14
   L-methionine-R-sulfoxide + Reduced thioredoxin → H2O + L-Methionine + Oxidized thioredoxin  (cytosol)
   Genes: XP_034423409.1